Organism: Saccharomyces cerevisiae S288C
Source: YMDB

Proteins
Probable 1-acyl-sn-glycerol-3-phosphate acyltransferase (SLC1, YDL052C, P33333); Glycerol-3-phosphate O-acyltransferase 1 (GPT1, YBL011W, P32784); Glycerol-3-phosphate O-acyltransferase 2 (GPT2, YKR067W, P36148); Lysophospholipid acyltransferase (ALE1, YOR175C, Q08548); CDP-diacylglycerol--glycerol-3-phosphate 3-phosphatidyltransferase (PGS1, YCL004W, P25578); Phosphatidate cytidylyltransferase (CDS1, YBR029C, P38221); Cardiolipin synthase (CRD1, YDL142C, Q07560); Lipase 5 (TGL5, YOR081C, Q12043); Lipase 4 (TGL4, YKR089C, P36165); Phosphatidylglycerophosphatase GEP4, mitochondrial (GEP4, YHR100C, P38812); Taz1p (N1NWI7); Cld1p (N1P9W4); Mitochondrial distribution and morphology protein 35 (MDM35, YKL053C-A, O60200); Mitochondrial distribution and morphology protein 10 (MDM10, YAL010C, P18409); Maintenance of mitochondrial morphology protein 1 (MMM1, YLL006W, P41800); Mitochondrial distribution and morphology protein 34 (MDM34, YGL219C, P53083); Phosphatidate cytidylyltransferase, mitochondrial (TAM41, YGR046W, P53230); Protein UPS1, mitochondrial (UPS1, YLR193C, Q05776); Lysophosphatidic acid:oleoyl-CoA acyltransferase 1 (LOA1, YPR139C, Q06508); Mitochondrial distribution and morphology protein 12 (MDM12, YOL009C, Q92328)

Metabolites
Coenzyme A; Glycerol 3-phosphate; Pyrophosphate; LPA(16:0/0:0); Cytidine triphosphate; Palmityl-CoA; Dihydroxyacetone phosphate; Cytidine monophosphate; NADPH; NADP; hexadec-2-enoyl-CoA; palmitoyl-CoA; hydron; water; phosphate; PA(16:0/16:1(9Z)); CL(14:0/16:1(11Z)/18:1(11Z)/22:0); 1-MLCL(0:0/16:0/16:0/16:0); 2-MLCL(16:0/16:0/16:0/0:0); CDP-DG(14:0/16:1(11Z)); CDP-DG(18:1(11Z)/22:0); PA(14:0/16:1(11Z)); PGP(14:0/16:1(11Z)); PG(14:0/16:1(11Z)); Glycerone phosphate

Reactions of these enzymes among the pathway's metabolites
1. PA(14:0/16:1(11Z)) + Hydrogen Ion + Cytidine triphosphate => Pyrophosphate + CDP-DG(14:0/16:1(11Z)); enzyme: Phosphatidate cytidylyltransferase (CDS1), Phosphatidate cytidylyltransferase, mitochondrial (TAM41)
2. CDP-DG(14:0/16:1(11Z)) + Glycerol 3-phosphate => PGP(14:0/16:1(11Z)) + Hydrogen Ion + Cytidine monophosphate; enzyme: CDP-diacylglycerol--glycerol-3-phosphate 3-phosphatidyltransferase (PGS1)
3. PGP(14:0/16:1(11Z)) + Water => Phosphate + PG(14:0/16:1(11Z)); enzyme: Phosphatidylglycerophosphatase GEP4, mitochondrial (GEP4)
4. PG(14:0/16:1(11Z)) + CDP-DG(18:1(11Z)/22:0) => Cytidine monophosphate + Hydrogen Ion + CL(14:0/16:1(11Z)/18:1(11Z)/22:0); enzyme: Cardiolipin synthase (CRD1)
5. CL(14:0/16:1(11Z)/18:1(11Z)/22:0) => 1-MLCL(0:0/16:0/16:0/16:0); enzyme: Cld1p (N1P9W4)
6. 2-MLCL(16:0/16:0/16:0/0:0) => CL(14:0/16:1(11Z)/18:1(11Z)/22:0); enzyme: Taz1p (N1NWI7)

Pathway: Cardiolipin Biosynthesis CL(14:0/16:1(11Z)/18:1(11Z)/22:0) (PW009111)